Fatty acid metabolism - Actinobacillus succinogenes
KEGG pathway asu01212
Organism: Actinobacillus succinogenes (Prokaryotes > Bacteria > other Gammaproteobacteria > Actinobacillus)
Genes are placed on KEGG's reference pathway by orthology. The organism may not use every step.
Class: Pathway map

## Fatty acid biosynthesis, elongation (module M00083, complete in this genome)
1. Acetyl-[acyl-carrier protein] + Malonyl-[acyl-carrier protein] => Acetoacetyl-[acp]. Acetyl-[acyl-carrier protein] + Malonyl-[acyl-carrier protein] <=> Acetoacetyl-[acp] + CO2 + Acyl-carrier protein (R04355, EC 2.3.1.41). Catalysed by 3-oxoacyl-[acyl-carrier-protein] synthase I: Asuc_0888.
2. Acetoacetyl-[acp] => (3R)-3-Hydroxybutanoyl-[acyl-carrier protein]. (3R)-3-Hydroxybutanoyl-[acyl-carrier protein] + NADP+ <=> Acetoacetyl-[acp] + NADPH + H+ (R04533, EC 1.1.1.100). Catalysed by 3-oxoacyl-[acyl-carrier protein] reductase: Asuc_2001.
3. (3R)-3-Hydroxybutanoyl-[acyl-carrier protein] => But-2-enoyl-[acyl-carrier protein]. (3R)-3-Hydroxybutanoyl-[acyl-carrier protein] <=> But-2-enoyl-[acyl-carrier protein] + H2O (R04428, EC 4.2.1.59). Catalysed by 3-hydroxyacyl-[acyl-carrier protein] dehydratase / trans-2-decenoyl-[acyl-carrier protein] isomerase: Asuc_1443; 3-hydroxyacyl-[acyl-carrier-protein] dehydratase: Asuc_1895.
4. But-2-enoyl-[acyl-carrier protein] => Butyryl-[acp]. Butyryl-[acp] + NAD+ <=> But-2-enoyl-[acyl-carrier protein] + NADH + H+ (R04429, EC 1.3.1.9). Catalysed by enoyl-[acyl-carrier protein] reductase I: Asuc_1067; enoyl-[acyl-carrier protein] reductase II: Asuc_1529, Asuc_1658. Alternatively: Butyryl-[acp] + NADP+ <=> But-2-enoyl-[acyl-carrier protein] + NADPH + H+ (R04430, EC 1.3.1.10). Catalysed by enoyl-[acyl-carrier protein] reductase I: Asuc_1067.
5. Butyryl-[acp] + Malonyl-[acyl-carrier protein] => 3-Oxohexanoyl-[acp]. Butyryl-[acp] + Malonyl-[acyl-carrier protein] <=> 3-Oxohexanoyl-[acp] + CO2 + Acyl-carrier protein (R04952, EC 2.3.1.41). Catalysed by 3-oxoacyl-[acyl-carrier-protein] synthase I: Asuc_0888.
6. 3-Oxohexanoyl-[acp] => (3R)-3-Hydroxyhexanoyl-[acyl-carrier protein]. (3R)-3-Hydroxyhexanoyl-[acyl-carrier protein] + NADP+ <=> 3-Oxohexanoyl-[acp] + NADPH + H+ (R04953, EC 1.1.1.100). Catalysed by 3-oxoacyl-[acyl-carrier protein] reductase: Asuc_2001.
7. (3R)-3-Hydroxyhexanoyl-[acyl-carrier protein] => trans-Hex-2-enoyl-[acp]. (3R)-3-Hydroxyhexanoyl-[acyl-carrier protein] <=> trans-Hex-2-enoyl-[acp] + H2O (R04954, EC 4.2.1.59). Catalysed by 3-hydroxyacyl-[acyl-carrier protein] dehydratase / trans-2-decenoyl-[acyl-carrier protein] isomerase: Asuc_1443; 3-hydroxyacyl-[acyl-carrier-protein] dehydratase: Asuc_1895.
8. trans-Hex-2-enoyl-[acp] => Hexanoyl-[acp]. Hexanoyl-[acp] + NAD+ <=> trans-Hex-2-enoyl-[acp] + NADH + H+ (R04955, EC 1.3.1.9). Catalysed by enoyl-[acyl-carrier protein] reductase I: Asuc_1067; enoyl-[acyl-carrier protein] reductase II: Asuc_1529, Asuc_1658. Alternatively: Hexanoyl-[acp] + NADP+ <=> trans-Hex-2-enoyl-[acp] + NADPH + H+ (R04956, EC 1.3.1.10). Catalysed by enoyl-[acyl-carrier protein] reductase I: Asuc_1067.
9. Hexanoyl-[acp] + Malonyl-[acyl-carrier protein] => 3-Oxooctanoyl-[acp]. Hexanoyl-[acp] + Malonyl-[acyl-carrier protein] <=> 3-Oxooctanoyl-[acp] + CO2 + Acyl-carrier protein (R04957, EC 2.3.1.41). Catalysed by 3-oxoacyl-[acyl-carrier-protein] synthase I: Asuc_0888.
10. 3-Oxooctanoyl-[acp] => (3R)-3-Hydroxyoctanoyl-[acyl-carrier protein]. (3R)-3-Hydroxyoctanoyl-[acyl-carrier protein] + NADP+ <=> 3-Oxooctanoyl-[acp] + NADPH + H+ (R04536, EC 1.1.1.100). Catalysed by 3-oxoacyl-[acyl-carrier protein] reductase: Asuc_2001.
11. (3R)-3-Hydroxyoctanoyl-[acyl-carrier protein] => trans-Oct-2-enoyl-[acp]. (3R)-3-Hydroxyoctanoyl-[acyl-carrier protein] <=> trans-Oct-2-enoyl-[acp] + H2O (R04537, EC 4.2.1.59). Catalysed by 3-hydroxyacyl-[acyl-carrier protein] dehydratase / trans-2-decenoyl-[acyl-carrier protein] isomerase: Asuc_1443; 3-hydroxyacyl-[acyl-carrier-protein] dehydratase: Asuc_1895.
12. trans-Oct-2-enoyl-[acp] => Octanoyl-[acp]. Octanoyl-[acp] + NAD+ <=> trans-Oct-2-enoyl-[acp] + NADH + H+ (R04958, EC 1.3.1.9). Catalysed by enoyl-[acyl-carrier protein] reductase I: Asuc_1067; enoyl-[acyl-carrier protein] reductase II: Asuc_1529, Asuc_1658. Alternatively: Octanoyl-[acp] + NADP+ <=> trans-Oct-2-enoyl-[acp] + NADPH + H+ (R04959, EC 1.3.1.10). Catalysed by enoyl-[acyl-carrier protein] reductase I: Asuc_1067.
13. Octanoyl-[acp] + Malonyl-[acyl-carrier protein] => 3-Oxodecanoyl-[acp]. Octanoyl-[acp] + Malonyl-[acyl-carrier protein] <=> 3-Oxodecanoyl-[acp] + CO2 + Acyl-carrier protein (R04960, EC 2.3.1.41). Catalysed by 3-oxoacyl-[acyl-carrier-protein] synthase I: Asuc_0888.
14. 3-Oxodecanoyl-[acp] => (3R)-3-Hydroxydecanoyl-[acyl-carrier protein]. (3R)-3-Hydroxydecanoyl-[acyl-carrier protein] + NADP+ <=> 3-Oxodecanoyl-[acp] + NADPH (R04534, EC 1.1.1.100). Catalysed by 3-oxoacyl-[acyl-carrier protein] reductase: Asuc_2001.
15. (3R)-3-Hydroxydecanoyl-[acyl-carrier protein] => trans-Dec-2-enoyl-[acp]. (3R)-3-Hydroxydecanoyl-[acyl-carrier protein] <=> trans-Dec-2-enoyl-[acp] + H2O (R04535, EC 4.2.1.59). Catalysed by 3-hydroxyacyl-[acyl-carrier protein] dehydratase / trans-2-decenoyl-[acyl-carrier protein] isomerase: Asuc_1443; 3-hydroxyacyl-[acyl-carrier-protein] dehydratase: Asuc_1895.
16. trans-Dec-2-enoyl-[acp] => Decanoyl-[acp]. Decanoyl-[acp] + NAD+ <=> trans-Dec-2-enoyl-[acp] + NADH + H+ (R04961, EC 1.3.1.9). Catalysed by enoyl-[acyl-carrier protein] reductase I: Asuc_1067; enoyl-[acyl-carrier protein] reductase II: Asuc_1529, Asuc_1658. Alternatively: Decanoyl-[acp] + NADP+ <=> trans-Dec-2-enoyl-[acp] + NADPH + H+ (R04962, EC 1.3.1.10). Catalysed by enoyl-[acyl-carrier protein] reductase I: Asuc_1067.
17. Decanoyl-[acp] + Malonyl-[acyl-carrier protein] => 3-Oxododecanoyl-[acp]. Decanoyl-[acp] + Malonyl-[acyl-carrier protein] <=> 3-Oxododecanoyl-[acp] + CO2 + Acyl-carrier protein (R04963, EC 2.3.1.41). Catalysed by 3-oxoacyl-[acyl-carrier-protein] synthase I: Asuc_0888.
18. 3-Oxododecanoyl-[acp] => (3R)-3-Hydroxydodecanoyl-[acyl-carrier protein]. (3R)-3-Hydroxydodecanoyl-[acyl-carrier protein] + NADP+ <=> 3-Oxododecanoyl-[acp] + NADPH + H+ (R04964, EC 1.1.1.100). Catalysed by 3-oxoacyl-[acyl-carrier protein] reductase: Asuc_2001.
19. (3R)-3-Hydroxydodecanoyl-[acyl-carrier protein] => trans-Dodec-2-enoyl-[acp]. (3R)-3-Hydroxydodecanoyl-[acyl-carrier protein] <=> trans-Dodec-2-enoyl-[acp] + H2O (R04965, EC 4.2.1.59). Catalysed by 3-hydroxyacyl-[acyl-carrier protein] dehydratase / trans-2-decenoyl-[acyl-carrier protein] isomerase: Asuc_1443; 3-hydroxyacyl-[acyl-carrier-protein] dehydratase: Asuc_1895.
20. trans-Dodec-2-enoyl-[acp] => Dodecanoyl-[acyl-carrier protein]. Dodecanoyl-[acyl-carrier protein] + NAD+ <=> trans-Dodec-2-enoyl-[acp] + NADH + H+ (R04724, EC 1.3.1.9). Catalysed by enoyl-[acyl-carrier protein] reductase I: Asuc_1067; enoyl-[acyl-carrier protein] reductase II: Asuc_1529, Asuc_1658. Alternatively: Dodecanoyl-[acyl-carrier protein] + NADP+ <=> trans-Dodec-2-enoyl-[acp] + NADPH + H+ (R04725, EC 1.3.1.10). Catalysed by enoyl-[acyl-carrier protein] reductase I: Asuc_1067.
21. Dodecanoyl-[acyl-carrier protein] + Malonyl-[acyl-carrier protein] => 3-Oxotetradecanoyl-[acp]. Dodecanoyl-[acyl-carrier protein] + Malonyl-[acyl-carrier protein] <=> 3-Oxotetradecanoyl-[acp] + CO2 + Acyl-carrier protein (R04726, EC 2.3.1.41). Catalysed by 3-oxoacyl-[acyl-carrier-protein] synthase I: Asuc_0888.
22. 3-Oxotetradecanoyl-[acp] => (3R)-3-Hydroxytetradecanoyl-[acyl-carrier protein]. (3R)-3-Hydroxytetradecanoyl-[acyl-carrier protein] + NADP+ <=> 3-Oxotetradecanoyl-[acp] + NADPH + H+ (R04566, EC 1.1.1.100). Catalysed by 3-oxoacyl-[acyl-carrier protein] reductase: Asuc_2001.
23. (3R)-3-Hydroxytetradecanoyl-[acyl-carrier protein] => trans-Tetradec-2-enoyl-[acp]. (3R)-3-Hydroxytetradecanoyl-[acyl-carrier protein] <=> trans-Tetradec-2-enoyl-[acp] + H2O (R04568, EC 4.2.1.59). Catalysed by 3-hydroxyacyl-[acyl-carrier protein] dehydratase / trans-2-decenoyl-[acyl-carrier protein] isomerase: Asuc_1443; 3-hydroxyacyl-[acyl-carrier-protein] dehydratase: Asuc_1895.
24. trans-Tetradec-2-enoyl-[acp] => Tetradecanoyl-[acp]. Tetradecanoyl-[acp] + NAD+ <=> trans-Tetradec-2-enoyl-[acp] + NADH + H+ (R04966, EC 1.3.1.9). Catalysed by enoyl-[acyl-carrier protein] reductase I: Asuc_1067; enoyl-[acyl-carrier protein] reductase II: Asuc_1529, Asuc_1658. Alternatively: Tetradecanoyl-[acp] + NADP+ <=> trans-Tetradec-2-enoyl-[acp] + NADPH + H+ (R04967, EC 1.3.1.10). Catalysed by enoyl-[acyl-carrier protein] reductase I: Asuc_1067.
25. Tetradecanoyl-[acp] + Malonyl-[acyl-carrier protein] => 3-Oxohexadecanoyl-[acp]. Tetradecanoyl-[acp] + Malonyl-[acyl-carrier protein] <=> 3-Oxohexadecanoyl-[acp] + CO2 + Acyl-carrier protein (R04968, EC 2.3.1.41). Catalysed by 3-oxoacyl-[acyl-carrier-protein] synthase I: Asuc_0888.
26. 3-Oxohexadecanoyl-[acp] => (3R)-3-Hydroxypalmitoyl-[acyl-carrier protein]. (3R)-3-Hydroxypalmitoyl-[acyl-carrier protein] + NADP+ <=> 3-Oxohexadecanoyl-[acp] + NADPH + H+ (R04543, EC 1.1.1.100). Catalysed by 3-oxoacyl-[acyl-carrier protein] reductase: Asuc_2001.
27. (3R)-3-Hydroxypalmitoyl-[acyl-carrier protein] => trans-Hexadec-2-enoyl-[acp]. (3R)-3-Hydroxypalmitoyl-[acyl-carrier protein] <=> trans-Hexadec-2-enoyl-[acp] + H2O (R04544, EC 4.2.1.59). Catalysed by 3-hydroxyacyl-[acyl-carrier protein] dehydratase / trans-2-decenoyl-[acyl-carrier protein] isomerase: Asuc_1443; 3-hydroxyacyl-[acyl-carrier-protein] dehydratase: Asuc_1895.
28. trans-Hexadec-2-enoyl-[acp] => Hexadecanoyl-[acp]. Hexadecanoyl-[acp] + NAD+ <=> trans-Hexadec-2-enoyl-[acp] + NADH + H+ (R04969, EC 1.3.1.9). Catalysed by enoyl-[acyl-carrier protein] reductase I: Asuc_1067; enoyl-[acyl-carrier protein] reductase II: Asuc_1529, Asuc_1658. Alternatively: Hexadecanoyl-[acp] + NADP+ <=> trans-Hexadec-2-enoyl-[acp] + NADPH + H+ (R04970, EC 1.3.1.10). Catalysed by enoyl-[acyl-carrier protein] reductase I: Asuc_1067.

## Fatty acid biosynthesis, initiation (module M00082, complete in this genome)
1. Acetyl-CoA => Malonyl-CoA. ATP + Acetyl-CoA + HCO3- <=> ADP + Orthophosphate + Malonyl-CoA (R00742, EC 6.4.1.2). Catalysed by acetyl-CoA carboxylase, biotin carboxylase subunit: Asuc_0643; acetyl-CoA carboxylase carboxyl transferase subunit alpha: Asuc_1127; acetyl-CoA carboxylase carboxyl transferase subunit beta: Asuc_1381; acetyl-CoA carboxylase biotin carboxyl carrier protein: Asuc_0642.
2. Malonyl-CoA => Malonyl-[acyl-carrier protein]. Malonyl-CoA + Acyl-carrier protein <=> CoA + Malonyl-[acyl-carrier protein] (R01626, EC 2.3.1.39). Catalysed by [acyl-carrier-protein] S-malonyltransferase: Asuc_2002.
3. From the substrate of step 1: Acetyl-CoA => Acetyl-[acyl-carrier protein]. Reaction R01624. No gene is listed for this step.
4. Acetyl-[acyl-carrier protein] + Malonyl-[acyl-carrier protein] => Acetoacetyl-[acp]. Reaction R04355 (Asuc_0888), as in step 1 of module M00083.
* Alternative to steps 3-4: Acetyl-CoA + Malonyl-[acyl-carrier protein] => Acetoacetyl-[acp]. Acetyl-CoA + Malonyl-[acyl-carrier protein] <=> Acetoacetyl-[acp] + CoA + CO2 (R10707, EC 2.3.1.180). Catalysed by 3-oxoacyl-[acyl-carrier-protein] synthase III: Asuc_2003.

## Further reactions
* Hexadecanoic acid => Palmitoyl-CoA. ATP + Hexadecanoic acid + CoA <=> AMP + Palmitoyl-CoA + Diphosphate (R01280, EC 6.2.1.3). Catalysed by long-chain-fatty-acid---CoA ligase: Asuc_1110.
* Hexadecanoyl-[acp] => 3-Oxostearoyl-[acp]. Hexadecanoyl-[acp] + Malonyl-[acyl-carrier protein] <=> 3-Oxostearoyl-[acp] + Acyl-carrier protein + CO2 (R07762, EC 2.3.1.41). Catalysed by 3-oxoacyl-[acyl-carrier-protein] synthase I: Asuc_0888.
* 3-Oxostearoyl-[acp] => (3R)-3-Hydroxyoctadecanoyl-[acyl-carrier protein]. 3-Oxostearoyl-[acp] + NADPH + H+ <=> (3R)-3-Hydroxyoctadecanoyl-[acyl-carrier protein] + NADP+ (R07763, EC 1.1.1.100). Catalysed by 3-oxoacyl-[acyl-carrier protein] reductase: Asuc_2001.
* (3R)-3-Hydroxyoctadecanoyl-[acyl-carrier protein] => (2E)-Octadecenoyl-[acp]. (3R)-3-Hydroxyoctadecanoyl-[acyl-carrier protein] <=> (2E)-Octadecenoyl-[acp] + H2O (R07764, EC 2.3.1.-, 4.2.1.-). Catalysed by 3-hydroxyacyl-[acyl-carrier-protein] dehydratase: Asuc_1895.
* (2E)-Octadecenoyl-[acp] => Octadecanoyl-[acyl-carrier protein]. (2E)-Octadecenoyl-[acp] + NADH + H+ <=> Octadecanoyl-[acyl-carrier protein] + NAD+ (R07765, EC 1.3.1.9). Catalysed by enoyl-[acyl-carrier protein] reductase I: Asuc_1067; enoyl-[acyl-carrier protein] reductase II: Asuc_1529, Asuc_1658.

## Modules complete in this genome
* beta-Oxidation, acyl-CoA synthesis (M00086)
* Fatty acid biosynthesis, initiation (M00082)
* Fatty acid biosynthesis, elongation (M00083)
